# Pentose and glucuronate interconversions - Oceanimonas sp. AH20CE76
KEGG pathway ocj00040
Organism: Oceanimonas sp. AH20CE76 (Prokaryotes > Bacteria > other Gammaproteobacteria > Oceanimonas)
Genes are placed on KEGG's reference pathway by orthology. The organism may not use every step.
Only part of this genome's gene assignments is listed here.
Class: Metabolism > Carbohydrate metabolism

[Reactions]
  D-Glucose 1-phosphate => UDP-glucose. UTP + D-Glucose 1-phosphate <=> Diphosphate + UDP-glucose (R00289, EC 2.7.7.9). Catalysed by UTP--glucose-1-phosphate uridylyltransferase: galU (N2M06_10300).
